# De Novo Triacylglycerol Biosynthesis TG(i-20:0/i-14:0/i-24:0) (SMP0103910, PW104950)

Organism: Mus musculus
Category: Metabolite Pathway / Metabolic
Propagated by homology from SMP0040445

## Steps
1. NADH + Dihydroxyacetone phosphate + Hydrogen Ion => NAD + Glycerol 3-phosphate; catalysed by Glycerol-3-phosphate dehydrogenase [NAD(+)], cytoplasmic (Gpd1)
2. Isoeicosanoyl-CoA + Glycerol 3-phosphate => Coenzyme A + LPA(i-20:0/0:0); catalysed by Glycerol-3-phosphate acyltransferase 1, mitochondrial (Gpam)
3. Transport: LPA(i-20:0/0:0) [Mitochondrial Outer Membrane] => LPA(i-20:0/0:0) [Endoplasmic Reticulum Membrane]
4. LPA(i-20:0/0:0) + Isotetradecanoyl-CoA => Coenzyme A + PA(i-20:0/i-14:0); catalysed by 1-acyl-sn-glycerol-3-phosphate acyltransferase beta (Agpat2)
5. Water + PA(i-20:0/i-14:0) => Phosphate + DG(i-20:0/i-14:0/0:0); catalysed by Phosphatidate phosphatase LPIN1 (Lpin1)
6. Isotetracosanoyl-CoA + DG(i-20:0/i-14:0/0:0) => TG(i-20:0/i-14:0/i-24:0) + Coenzyme A; catalysed by Diacylglycerol O-acyltransferase 1 (Dgat1)

## Linked pathways
Glycolysis via Dihydroxyacetone phosphate

## Proteins
Diacylglycerol O-acyltransferase 1 (Dgat1, Q9Z2A7); Glycerol-3-phosphate acyltransferase 1, mitochondrial (Gpam, Q61586); Phosphatidate phosphatase LPIN1 (Lpin1, Q91ZP3); 1-acyl-sn-glycerol-3-phosphate acyltransferase beta (Agpat2, Q8K3K7); Glycerol-3-phosphate dehydrogenase [NAD(+)], cytoplasmic (Gpd1, P13707)

## Metabolites
Coenzyme A; DG(i-20:0/i-14:0/0:0); Dihydroxyacetone phosphate; Glycerol 3-phosphate; Hydrogen Ion; Isoeicosanoyl-CoA; Isotetracosanoyl-CoA; Isotetradecanoyl-CoA; LPA(i-20:0/0:0); NAD; NADH; PA(i-20:0/i-14:0); Phosphate; TG(i-20:0/i-14:0/i-24:0); Water

## Summary
A triglyceride (TG, triacylglycerol, TAG, or triacylglyceride) is an ester derived from glycerol and three fatty acids. Triglycerides are the main constituents of body fat in humans and other animals, as well as vegetable fat. They are also present in the blood to enable the bidirectional transference of adipose fat and blood glucose from the liver, and are a major component of human skin oils (Wikipedia). De novo biosynthesis of triglycerides is also known as the phosphatidic acid pathway, and it is mainly associated with the liver and adipose tissue. All membrane-localized enzymes are coloured dark green in the image. First, dihydroxyacetone phosphate (or glycerone phosphate) from glycolysis is used by the cytosolic enzyme glycerol-3-phosphate dehydrogenase [NAD(+)] to synthesize sn-glycerol 3-phosphate. Second, the mitochondrial outer membrane enzyme glycerol-3-phosphate acyltransferase esterifies an acyl-group to the sn-1 position of sn-glycerol 3-phosphate to form 1-acyl-sn-glycerol 3-phosphate (lysophosphatidic acid or LPA). The next three steps are localized to the endoplasmic reticulum membrane. The enzyme 1-acyl-sn-glycerol-3-phosphate acyltransferase converts LPA into phosphatidic acid (1,2-diacyl-sn-glycerol 3-phosphate) by esterifying an acyl-group to the sn-2 position of the glycerol backbone. Next, magnesium-dependent phosphatidate phosphatase catalyzes the conversion of phosphatidic acid into diacylglycerol. Last, the enzyme diacylglycerol O-acyltransferase synthesizes triacylglycerol from diacylglycerol and a fatty acyl-CoA.

## References
PMID 8944226, PMID 3027100, PMID 3755721, PMID 3015943, PMID 11792863, PMID 11138012, PMID 16141072